Carbon fixation in photosynthetic organisms in an organism or community that the file does not name
Subsystem of HOT1A3_RAST_annotation_gapfill_model_SEED_model (wosnat/HOT1A3-model), a genome-scale metabolic model of an organism or community that the file does not name. It holds 3 reactions and 3 genes.
The model file names no subsystems; reactions are grouped by the subsystem or pathway that their identifiers have in BiGG, VMH, KEGG or MetaCyc, so a group may be only a fragment of its pathway.

- Sedoheptulose 1,7-bisphosphate <-> Glycerone-phosphate + D-Erythrose4-phosphate in the cytosol_0. Sedoheptulose 1,7-bisphosphate D-glyceraldehyde-3-phosphate-lyase (EC 4.1.2.-, 4.1.2.13), encoded by ACZ81_RS03955.
- D-fructose-6-phosphate + Glyceraldehyde3-phosphate <-> D-Xylulose5-phosphate + D-Erythrose4-phosphate in the cytosol_0. D Fructose 6 phosphate D glyceraldehyde 3 phosphate glycolaldehyde transferase (EC 2.2.1.1), encoded by ACZ81_RS03935.
- ATP + D-Ribulose5-phosphate -> ADP + H+ + D-Ribulose 1,5-bisphosphate in the cytosol_0. ATP:D-ribulose-5-phosphate 1-phosphotransferase (EC 2.7.1.19), encoded by ACZ81_RS19230.

Genes: ACZ81_RS03955, ACZ81_RS03935, ACZ81_RS19230